Cardiolipin Biosynthesis CL(i-13:0/i-24:0/i-22:0/i-15:0) (SMP0060803, PW061753)

Organism: Homo sapiens
Category: Disease

Description:
Cardiolipin (CL) is an important component of the inner mitochondrial membrane where it constitutes about 20% of the total lipid composition. It is essential for the optimal function of numerous enzymes that are involved in mitochondrial energy metabolism. (Wikipedia) Cardiolipin biosynthesis occurs mainly in the mitochondria, but there also exists an alternative synthesis route for CDP-diacylglycerol that takes place in the endoplasmic reticulum. This second route may supplement this pathway. All membrane-localized enzymes are coloured dark green in the image. First, dihydroxyacetone phosphate (or glycerone phosphate) from glycolysis is used by the cytosolic enzyme glycerol-3-phosphate dehydrogenase [NAD(+)] to synthesize sn-glycerol 3-phosphate. Second, the mitochondrial outer membrane enzyme glycerol-3-phosphate acyltransferase esterifies an acyl-group to the sn-1 position of sn-glycerol 3-phosphate to form 1-acyl-sn-glycerol 3-phosphate (lysophosphatidic acid or LPA). Third, the enzyme 1-acyl-sn-glycerol-3-phosphate acyltransferase converts LPA into phosphatidic acid (PA or 1,2-diacyl-sn-glycerol 3-phosphate) by esterifying an acyl-group to the sn-2 position of the glycerol backbone. PA is then transferred to the inner mitochondrial membrane to continue cardiolipin synthesis. Fourth, magnesium-dependent phosphatidate cytidylyltransferase catalyzes the conversion of PA into CDP-diacylglycerol. Fifth, CDP-diacylglycerol--glycerol-3-phosphate 3-phosphatidyltransferase synthesizes phosphatidylglycerophosphate (PGP). Sixth, phosphatidylglycerophosphatase and protein-tyrosine phosphatase dephosphorylates PGP to form phosphatidylglycerol (PG). Last, cardiolipin synthase catalyzes the synthesis of cardiolipin by transferring a phosphatidyl group from a second CDP-diacylglycerol to PG. It requires a divalent metal cation cofactor. Newly synthesized cardiolipins undergo remodeling, a process carried out by the enzyme tafazzin. A mutated tafazzin gene disrupts this post-synthetic remodeling and causes Barth syndrome (BTHS), an X-linked human disease (PMID: 16973164). BTHS patients seem to lack acyl specificity and consequently, many potential cardiolipin species can exist (PMID: 16226238).

Reactions:
1. NADH + Dihydroxyacetone phosphate + Hydrogen Ion => NAD + Glycerol 3-phosphate; catalyst: Glycerol-3-phosphate dehydrogenase [NAD(+)], cytoplasmic (GPD1)
2. Isotridecanoyl-CoA + Glycerol 3-phosphate => Coenzyme A + LPA(i-13:0/0:0); catalyst: Glycerol-3-phosphate acyltransferase 1, mitochondrial (GPAM)
3. Isotetracosanoyl-CoA + LPA(i-13:0/0:0) => Coenzyme A + PA(i-13:0/i-24:0); catalyst: 1-acyl-sn-glycerol-3-phosphate acyltransferase epsilon (AGPAT5)
4. Cytidine triphosphate + PA(i-13:0/i-24:0) => CDP-DG(i-13:0/i-24:0) + Pyrophosphate; catalyst: Phosphatidate cytidylyltransferase 2 (CDS2); EC 2.7.7.41
5. CDP-DG(i-13:0/i-24:0) + Glycerol 3-phosphate => Cytidine monophosphate + PGP(i-13:0/i-24:0); catalyst: CDP-diacylglycerol--glycerol-3-phosphate 3-phosphatidyltransferase, mitochondrial (PGS1); EC 2.7.8.5
6. Water + PGP(i-13:0/i-24:0) => PG(i-13:0/i-24:0) + Phosphate; catalyst: Phosphatidylglycerophosphatase and protein-tyrosine phosphatase 1 (PTPMT1)
7. CDP-DG(i-22:0/i-15:0) + PG(i-13:0/i-24:0) => Cytidine monophosphate + CL(i-13:0/i-24:0/i-22:0/i-15:0); catalyst: Cardiolipin synthase (CRLS1)

Linked pathways:
Glycolysis via Dihydroxyacetone phosphate

Proteins:
Phosphatidate cytidylyltransferase 2 (CDS2, O95674); Cardiolipin synthase (CRLS1, Q9UJA2); CDP-diacylglycerol--glycerol-3-phosphate 3-phosphatidyltransferase, mitochondrial (PGS1, Q32NB8); Glycerol-3-phosphate acyltransferase 1, mitochondrial (GPAM, Q9HCL2); Glycerol-3-phosphate dehydrogenase [NAD(+)], cytoplasmic (GPD1, P21695); Phosphatidylglycerophosphatase and protein-tyrosine phosphatase 1 (PTPMT1, Q8WUK0); 1-acyl-sn-glycerol-3-phosphate acyltransferase epsilon (AGPAT5, Q9NUQ2)

Metabolites:
CDP-DG(i-13:0/i-24:0); CDP-DG(i-22:0/i-15:0); CL(i-13:0/i-24:0/i-22:0/i-15:0); Coenzyme A; Cytidine monophosphate; Cytidine triphosphate; Dihydroxyacetone phosphate; Glycerol 3-phosphate; Hydrogen Ion; Isotetracosanoyl-CoA; Isotridecanoyl-CoA; LPA(i-13:0/0:0); NAD; NADH; PA(i-13:0/i-24:0); PG(i-13:0/i-24:0); PGP(i-13:0/i-24:0); Phosphate; Pyrophosphate; Water

References:
PMID 16678169, PMID 21173190, PMID 22409430, PMID 18238778, PMID 16460752, PMID 24549054, PMID 7772607, PMID 14702039, PMID 17974005